One subsystem of AGORA 1.03 Grimontia hollisae CIP 101886, a genome-scale metabolic model of Grimontia hollisae CIP 101886: 7 reactions and 7 genes.

1. Oxaloacetate Decarboxylase, EC 1.1.1.38, 1.1.1.40, 4.1.1.3
   H+ + Oxaloacetate -> CO2 + pyruvate  (cytosol)
   Genes: g.2925.peg.3599 or g.2925.peg.3019 or g.2925.peg.3442

2. Propanoate:CoA ligase (AMP-forming) irreversible
   ATP + H+ + propionate -> Propinol adenylate + Diphosphate  (cytosol)
   Genes: g.2925.peg.1033

3. Propinol Adenylate:Coa Ligase (AMP-Forming) Ec:6.2.1.17 Ec:6.2.1.1
   Propinol adenylate + CoA <-> AMP + H+ + Propanoyl-CoA  (cytosol)
   Genes: g.2925.peg.1033

4. D-Glyceraldehyde:NAD+ Oxidoreductase Ec:1.2.1.3
   D-Glyceraldehyde + H2O + NAD+ <-> D-glycerate + 2 H+ + NADH  (cytosol)
   Genes: g.2925.peg.1832

5. ATP:(R)-Glycerate 3-Phosphotransferase Ec:2.7.1.31
   ATP + D-glycerate -> 3-Phospho-D-glycerate + ADP + H+  (cytosol)
   Genes: g.2925.peg.3105

6. Isocitrate:NADP+ Oxidoreductase (Decarboxylating) Ec:1.1.1.42
   Isocitrate + NADP+ <-> oxalatosuccinate(3-) + H+ + NADPH  (cytosol)
   Genes: g.2925.peg.471

7. Oxalosuccinate:NADP+ Oxidoreductase (Decarboxylating) Ec:1.1.1.42
   oxalatosuccinate(3-) + H+ -> 2-Oxoglutarate + CO2  (cytosol)
   Genes: g.2925.peg.471

Subsystem: Unassigned